One subsystem of Path2Models BMID000000141853, a genome-scale metabolic model of Salmonella enterica subsp. enterica serovar Typhimurium str. T000240: 28 reactions and 32 genes.
The model assigns no subsystems; reactions are grouped by the KEGG pathway of their KEGG reaction, so a group may be only a fragment of its pathway. Arrows are two-way because the pipeline did not curate directions.

- H(+) + NADH(2-) + folate ⇌ dihydrofolate(2-) + NAD(+) in the intracellular. dihydrofolate:NAD+ oxidoreductase (EC 1.5.1.3), encoded by STMDT12_C00880 or STMDT12_L00660.
- H(+) + NADH(2-) + dihydrofolate(2-) ⇌ (6S)-5,6,7,8-tetrahydrofolate + NAD(+) in the intracellular. 5,6,7,8-tetrahydrofolate:NAD+ oxidoreductase (EC 1.5.1.3), encoded by STMDT12_C00880 or STMDT12_L00660.
- 2 H(+) + 2 NADH(2-) + folate ⇌ (6S)-5,6,7,8-tetrahydrofolate + 2 NAD(+) in the intracellular. 5,6,7,8-tetrahydrofolate:NAD+ oxidoreductase (EC 1.5.1.3), encoded by STMDT12_C00880 or STMDT12_L00660.
- H(+) + dihydrofolate(2-) + NADPH ⇌ NADP(+) + (6S)-5,6,7,8-tetrahydrofolate in the intracellular. 5,6,7,8-tetrahydrofolate:NADP+ oxidoreductase (EC 1.5.1.3), encoded by STMDT12_C00880 or STMDT12_L00660 or MetaCyc_GH9O_111_MONOMER.
- H(+) + NADPH + folate ⇌ dihydrofolate(2-) + NADP(+) in the intracellular. dihydrofolate:NADP+ oxidoreductase (EC 1.5.1.3), encoded by STMDT12_C00880 or STMDT12_L00660.
- H(+) + dihydrofolate(2-) + ADP + phosphate ⇌ ATP + L-glutamate + 7,8-dihydropteroate in the intracellular. 7,8-dihydropteroate:L-glutamate ligase (ADP-forming) (EC 6.3.2.12, 6.3.2.17), encoded by STMDT12_C23870 or MetaCyc_GH9O_603_MONOMER.
- 2-Amino-4-hydroxy-6-hydroxymethyl-7,8-dihydropteridine diphosphate + 4-aminobenzoate ⇌ diphosphate(3-) + 7,8-dihydropteroate in the intracellular. 2-amino-4-hydroxy-6-hydroxymethyl-7,8-dihydropteridine-diphosphate:4-aminobenzoate 2-amino-4-hydroxydihydropteridine-6-methenyltransferase (EC 2.5.1.15), encoded by STMDT12_C33500 or STMDT12_C39260 or STMDT12_L00620 or STMDT12_S00050 or MetaCyc_GH9O_4099_MONOMER.
- H2O + 7,8-dihydropteroate ⇌ 4-aminobenzoate + 2-amino-6-(hydroxymethyl)-7,8-dihydropteridin-4-ol in the intracellular. 2-amino-4-hydroxy-6-hydroxymethyl-7,8-dihydropteridine:4-aminobenzoate 2-amino-4-hydroxydihydropteridine-6-methenyltransferase (EC 2.5.1.15), encoded by STMDT12_C33500 or STMDT12_C39260 or STMDT12_L00620 or STMDT12_S00050.
- H(+) + 2-Amino-4-hydroxy-6-hydroxymethyl-7,8-dihydropteridine diphosphate + AMP ⇌ ATP + 2-amino-6-(hydroxymethyl)-7,8-dihydropteridin-4-ol in the intracellular. ATP:2-amino-4-hydroxy-6-hydroxymethyl-7,8-dihydropteridine 6'-pyrophosphotransferase (EC 2.7.6.3), encoded by STMDT12_C01840.
- 7,8-dihydroneopterin ⇌ glycolaldehyde + 2-amino-6-(hydroxymethyl)-7,8-dihydropteridin-4-ol in the intracellular. 2-amino-4-hydroxy-6-(D-erythro-1,2,3-trihydroxypropyl)-7,8-dihydropteridine glycolaldehyde-lyase (EC 4.1.2.25), encoded by STMDT12_C32640 or MetaCyc_GH9O_3991_MONOMER.
- H(+) + pyruvate + 4-aminobenzoate ⇌ 4-amino-4-deoxychorismate(1-) in the intracellular. 4-amino-4-deoxychorismate pyruvate-lyase (EC 4.1.3.38), encoded by STMDT12_C12170 or MetaCyc_GH9O_2322_MONOMER.
- chorismate(2-) + L-glutamine zwitterion ⇌ 4-amino-4-deoxychorismate(1-) + L-glutamate in the intracellular. chorismate:L-glutamine aminotransferase (EC 2.6.1.85), encoded by STMDT12_C18450 or STMDT12_C35240 or MetaCyc_GH9O_515_MONOMER or MetaCyc_GH9O_1388_MONOMER or MetaCyc_GH9O_1518_MONOMER or MetaCyc_GH9O_4305_MONOMER.
- Tetrahydrofolyl-[Glu](n) + ATP + L-glutamate ⇌ Tetrahydrofolyl-[Glu](n) + ADP + phosphate in the intracellular. Tetrahydrofolyl-[Glu](n):L-glutamate gamma-ligase (ADP-forming) (EC 6.3.2.17), encoded by STMDT12_C23870.
- ATP + (6S)-5,6,7,8-tetrahydrofolate + L-glutamate ⇌ a tetrahydrofolate-glutamate + ADP + phosphate in the intracellular. Tetrahydrofolate:L-glutamate gamma-ligase (ADP-forming) (EC 6.3.2.17), encoded by STMDT12_C23870.
- H2O + GTP ⇌ diphosphate(3-) + cyclic pyranopterin monophosphate hydrate in the intracellular. GTP 8,9-lyase (cyclic pyranopterin monophosphate-forming) (EC 4.1.99.18), encoded by STMDT12_C08550 or STMDT12_C08570.
- cyclic pyranopterin monophosphate hydrate + 2 a sulfur acceptor ⇌ Molybdopterin in the intracellular. R09395, encoded by STMDT12_C08580 or STMDT12_C08590.
- H2O + 7,8-dihydroneopterin 3'-triphosphate(4-) ⇌ H(+) + diphosphate(3-) + 7,8-dihydroneopterin 3'-phosphate(2-) in the intracellular. R04638 (EC 3.6.1.-, 3.6.1.n4), encoded by MetaCyc_GH9O_1262_MONOMER.
- phosphate + 7,8-dihydroneopterin ⇌ 7,8-dihydroneopterin 3'-phosphate(2-) + H2O in the intracellular. R04621 (EC 3.6.1.-), no gene assigned.
- 2 H(+) + 2 NADPH + folate ⇌ 2 NADP(+) + (6S)-5,6,7,8-tetrahydrofolate in the intracellular. 5,6,7,8-tetrahydrofolate:NADP+ oxidoreductase (EC 1.5.1.3), encoded by STMDT12_C00880 or STMDT12_L00660.
- 3 H(+) + 7-cyano-7-deazaguanine + 2 NADPH ⇌ 7-ammoniomethyl-7-deazaguanine + 2 NADP(+) in the intracellular. 7-aminomethyl-7-carbaguanine:NADP+ oxidoreductase (EC 1.7.1.13), encoded by STMDT12_C30200 or MetaCyc_GH9O_3681_MONOMER.
- H(+) + H2O + GTP ⇌ Formamidopyrimidine nucleoside triphosphate in the intracellular. GTP 8,9-hydrolase (EC 3.5.4.16), encoded by STMDT12_C22140.
- H2O + Formamidopyrimidine nucleoside triphosphate ⇌ 2 H(+) + formate + triaminopyrimidine triphosphate in the intracellular. formamidopyrimidine nucleoside triphosphate amidohydrolase (EC 3.5.4.16), encoded by STMDT12_C22140.
- H(+) + triaminopyrimidine triphosphate ⇌ 2,5-Diamino-6-(5'-triphosphoryl-3',4'-trihydroxy-2'-oxopentyl)- amino-4-oxopyrimidine in the intracellular. 2,5-Diaminopyrimidine nucleoside triphosphate mutase (EC 3.5.4.16), encoded by STMDT12_C22140.
- H(+) + H2O + 7,8-dihydroneopterin 3'-triphosphate(4-) ⇌ 2,5-Diamino-6-(5'-triphosphoryl-3',4'-trihydroxy-2'-oxopentyl)- amino-4-oxopyrimidine in the intracellular. 2-Amino-4-hydroxy-6-(erythro-1,2,3-trihydroxypropyl) dihydropteridine triphosphate hydrolase (EC 3.5.4.16), encoded by STMDT12_C22140.
- H(+) + H2O + 7-cyano-7-deazaguanine + ADP + phosphate ⇌ NH4(+) + ATP + 7-carboxy-7-deazaguanine in the intracellular. 7-carboxy-7-carbaguanine:ammonia ligase (ADP-forming) (EC 6.3.4.20), encoded by STMDT12_C05190.
- H(+) + 6-carboxy-5,6,7,8-tetrahydropterin ⇌ NH4(+) + 7-carboxy-7-deazaguanine in the intracellular. 6-carboxy-5,6,7,8-tetrahydropterin ammonia-lyase (EC 4.3.99.3), encoded by STMDT12_C30030.
- H(+) + triphosphate(4-) + 6-pyruvoyl-5,6,7,8-tetrahydropterin ⇌ H(+) + 7,8-dihydroneopterin 3'-triphosphate(4-) in the intracellular. 2-amino-4-hydroxy-6-(erythro-1,2,3-trihydroxypropyl) dihydropteridine triphosphate lyase (EC 4.2.3.12), encoded by STMDT12_C29990.
- H(+) + H2O + 7,8-dihydroneopterin 3'-triphosphate(4-) ⇌ 2 H(+) + 6-carboxy-5,6,7,8-tetrahydropterin + triphosphate(4-) + acetaldehyde in the intracellular. 7,8-dihydroneopterin 3'-triphosphate acetaldehyde-lyase (6-carboxy-5,6,7,8-tetrahydropterin and triphosphate-forming) (EC 4.1.2.50), encoded by STMDT12_C29990.

Subsystem: Folate biosynthesis